Pathway: Cyanoamino acid metabolism - Rhodococcus sp. 11-3
KEGG pathway rhou00460
Organism: Rhodococcus sp. 11-3 (Prokaryotes > Bacteria > Actinomycetota > Rhodococcus)
The steps and any description are KEGG's general ones. This genome's genes are matched to them by orthology.
Only part of this genome's gene assignments is listed here.
Class: Metabolism > Metabolism of other amino acids

## Reactions
Formamide => Ammonia. Formamide + H2O <=> Formate + Ammonia (R00524, EC 3.5.1.49). Catalysed by formamidase: KZJ41_02795.
3-Cyano-L-alanine => gamma-Glutamyl-beta-cyanoalanine. 3-Cyano-L-alanine + L-Glutamate <=> gamma-Glutamyl-beta-cyanoalanine + H2O (R03970, EC 2.3.2.2). Catalysed by gamma-glutamyltranspeptidase / glutathione hydrolase: KZJ41_02390.
3-Aminopropiononitrile => gamma-Glutamyl-beta-aminopropiononitrile. 3-Aminopropiononitrile + L-Glutamate <=> gamma-Glutamyl-beta-aminopropiononitrile + H2O (R03971, EC 2.3.2.2). Catalysed by gamma-glutamyltranspeptidase / glutathione hydrolase: KZJ41_02390.
Dhurrin => (S)-4-Hydroxymandelonitrile. Dhurrin + H2O <=> (S)-4-Hydroxymandelonitrile + beta-D-Glucose (R10035, EC 3.2.1.21). Catalysed by beta-glucosidase: KZJ41_16050.
Prunasin => Mandelonitrile. Prunasin + H2O <=> Mandelonitrile + D-Glucose (R02558, EC 3.2.1.21). Catalysed by beta-glucosidase: KZJ41_16050.
Amygdalin => Prunasin. Prunasin + D-Glucose <=> Amygdalin + H2O (R02985, EC 3.2.1.21). Catalysed by beta-glucosidase: KZJ41_16050.
Lotaustralin => (2R)-2-Hydroxy-2-methylbutanenitrile. Lotaustralin + H2O <=> (2R)-2-Hydroxy-2-methylbutanenitrile + beta-D-Glucose (R10039, EC 3.2.1.21). Catalysed by beta-glucosidase: KZJ41_16050.
Linamarin => Acetone cyanohydrin. Linamarin + H2O <=> Acetone cyanohydrin + beta-D-Glucose (R10040, EC 3.2.1.21). Catalysed by beta-glucosidase: KZJ41_16050.
